One subsystem of SRR9205544.asm1 (Gibbons-Lab/2021_microbiome_course_data), a genome-scale metabolic model of an organism or community that the file does not name: 7 reactions and 1 gene.
The model file names no subsystems; reactions are grouped by the subsystem or pathway that their identifiers have in BiGG, VMH, KEGG or MetaCyc, so a group may be only a fragment of its pathway.

1. Hydrolysis of galactomannan
   Galactomannan(n=4 repeat units mannose, alpha-1,4 man) + 3 H2O → D-Galactose + 3 D-Mannose  (cytosol)
   Genes: k141_9_118

2. Hydrolysis of galactomannan
   Galactomannan(n=6 repeat units mannose, alpha-1,4 man) + 5 H2O → 2 D-Galactose + 4 D-Mannose  (cytosol)
   Genes: k141_9_118

3. Hydrolysis of glucomannan
   Glucomannan (n=4 repeat units, glc beta-1,4 man) + 3 H2O → D-Glucose + 3 D-Mannose  (cytosol)
   Genes: k141_9_118

4. Hydrolysis of glucomannan
   Glucomannan (n=6 repeat units, glc beta-1,4 man) + 5 H2O → 2 D-Glucose + 4 D-Mannose  (cytosol)
   Genes: k141_9_118

5. Mannase
   H2O + Mannotetraose → D-Mannose + Mannotriose (beta-1,4)  (cytosol)
   Genes: k141_9_118

6. Mannase
   H2O + Mannotriose (beta-1,4) → D-Mannose + Mannobiose (beta-1,4)  (cytosol)
   Genes: k141_9_118

7. Mannase
   H2O + Mannobiose (beta-1,4) → 2 D-Mannose  (cytosol)
   Genes: k141_9_118

Subsystem: Mannan Metabolism